One subsystem of SRR9206140.asm1 (Gibbons-Lab/2021_microbiome_course_data), a genome-scale metabolic model of an organism or community that the file does not name: 15 reactions and 21 genes.
The model file names no subsystems; reactions are grouped by the subsystem or pathway that their identifiers have in BiGG, VMH, KEGG or MetaCyc, so a group may be only a fragment of its pathway.

1. (S)-alpha-hydroxyglutarate dehydrogenase, EC 1.1.1.272, 1.1.1.399
   (S)-2-Hydroxyglutarate + NAD+ ⇌ 2-Oxoglutarate + H+ + NADH  (cytosol)
   Genes: k141_130_68

2. D-serine dehydrogenase
   NADP+ + D-Serine ⇌ 2-Aminomalonate semialdehyde + H+ + NADPH  (cytosol)
   Genes: k141_0_74

3. L-serine dehydrogenase, EC 1.1.1.276
   NADP+ + L-Serine ⇌ 2-Aminomalonate semialdehyde + H+ + NADPH  (cytosol)
   Genes: k141_0_74

4. Glycerate kinase, EC 2.7.1.165, 2.7.1.31
   ATP + (R)-Glycerate → D-Glycerate 2-phosphate + ADP + H+  (cytosol)
   Genes: k141_87_56

5. Homoserine dehydrogenase  NADH   irreversible, EC 1.1.1.3
   L-Aspartate 4-semialdehyde + H+ + NADH → L-Homoserine + NAD+  (cytosol)
   Genes: k141_24_42

6. Phosphoglycerate dehydrogenase, EC 1.1.1.95
   3-Phospho-D-glycerate + NAD+ → 3-Phosphohydroxypyruvate + H+ + NADH  (cytosol)
   Genes: k141_130_68 or k141_138_70 or k141_27_77 or k141_57_30 or (k141_130_68 and k141_138_70)

7. Phosphoserine transaminase, EC 2.6.1.52
   3-Phosphohydroxypyruvate + L-Glutamate → 2-Oxoglutarate + O-Phospho-L-serine  (cytosol)
   Genes: k141_27_76 or k141_53_45

8. Phosphoserine phosphatase (L-serine), EC 3.1.3.3
   H2O + O-Phospho-L-serine → Phosphate + L-Serine  (cytosol)
   Genes: k141_131_99 or (k141_131_99 and k141_43_30)

9. Glycine hydroxymethyltransferase, reversible, EC 2.1.2.1
   L-Serine + 5,6,7,8-Tetrahydrofolate ⇌ Glycine + H2O + 5,10-Methylenetetrahydrofolate  (cytosol)
   Genes: k141_29_10

10. Glycine C-acetyltransferase, EC 2.3.1.29, 2.3.1.37
   Acetyl-CoA + Glycine ⇌ L-2-Amino-3-oxobutanoate + CoA  (cytosol)
   Genes: k141_58_15

11. L-serine deaminase, EC 4.3.1.15, 4.3.1.17, 4.3.1.19
   L-Serine → Ammonium + Pyruvate  (cytosol)
   Genes: k141_132_9 or k141_45_119

12. Phospho-L-serine phosphatase (periplasmic), EC 3.1.3.3
   H2O + O-Phospho-L-serine → Phosphate + L-Serine  (periplasm)
   Genes: k141_82_12

13. Sarcosine oxidase, EC 1.5.3.1
   H2O + O2 + Sarcosine → Formaldehyde + Glycine + Hydrogen peroxide  (cytosol)
   Genes: k141_35_43

14. D-serine deaminase, EC 4.3.1.18
   D-Serine → Ammonium + Pyruvate  (cytosol)
   Genes: k141_45_119

15. L-threonine dehydrogenase, EC 1.1.1.103
   NAD+ + L-Threonine → L-2-Amino-3-oxobutanoate + H+ + NADH  (cytosol)
   Genes: k141_112_66 or k141_130_11 or k141_35_47 or k141_58_14

Genes: k141_130_68, k141_0_74, k141_29_10, k141_58_15, k141_87_56, k141_24_42, k141_138_70, k141_27_77, k141_57_30, k141_27_76, k141_53_45, k141_131_99, k141_43_30, k141_82_12, k141_35_43, k141_45_119, k141_132_9, k141_112_66, k141_130_11, k141_35_47, k141_58_14

Subsystem: Glycine and Serine Metabolism